One subsystem of 45067.5 (emmamglass/PATHGENN), a genome-scale metabolic model of Legionella lansingensis: 6 reactions and 7 genes.
The model file names no subsystems; reactions are grouped by the subsystem or pathway that their identifiers have in BiGG, VMH, KEGG or MetaCyc, so a group may be only a fragment of its pathway.
Gene identifiers with a prefix, such as abat:CFX1CAM_0766, appear to be sequence matches in KEGG and can belong to other species.

reaction | equation | compartment | EC | gene rule | PMID
Dtdp-4-Dehydrorhamnose Reductase | dTDP-4-oxo-L-rhamnose + NADPH + H+ ⇌ dTDP-rhamnose + NADP | cytosol | 1.1.1.133 | llg:44548918_01755 | -
Myo-Inositol-1(Or 4)-Monophosphatase | Inositol 3-phosphate + H2O → Phosphate + L-Inositol | cytosol | 3.1.3.25 | llg:44548918_00800 | -
myo-Inositol:NAD+ 2-oxidoreductase | L-Inositol + NAD ⇌ 2-Inosose + NADH + H+ | cytosol | 1.1.1.18 | abat:CFX1CAM_0766 or sdr:SCD_n02899 | -
Dttp:Alpha-D-Glucose-1-Phosphate Thymidylyltransferase | Glucose-1-phosphate + TTP ⇌ PPi + dTDPglucose | cytosol | 2.7.7.24 | llg:44548918_01744 | -
Dtdp-Glucose 4,6-Dehydratase | dTDPglucose → dTDP-4-oxo-6-deoxy-D-glucose + H2O | cytosol | 4.2.1.46 | llg:44548918_01745 | -
Hexokinase | ATP + D-Glucose ⇌ ADP + H+ + D-glucose-6-phosphate | cytosol | 2.7.1.1, 2.7.1.2 | llg:44548918_01396 | -

Subsystem: Streptomycin biosynthesis